One subsystem of C_beijerinckii_13821 (DriesClose/Validation-PaRMMoSaHN), a genome-scale metabolic model of an organism or community that the file does not name: 5 reactions and 6 genes.

reaction | equation | compartment | EC | gene rule | PMID
hydrogen:ferredoxin oxidoreductase | 2 H+ + 2 Reducedferredoxin → 2 Oxidizedferredoxin + H2 | cytosol | 1.12.7.2 | (EGBHEG_00090 or EGBHEG_10860 or EGBHEG_11310 or EGBHEG_12900) and EGBHEG_02485 and EGBHEG_02490 | -
ferredoxin hydrogenase (chemiosmosis) | 4 H+ [cytosol] + 2 Reducedferredoxin [cytosol] ⇌ 2 Oxidizedferredoxin [cytosol] + 2 H+ [extracellular space] + H2 [cytosol] | several | 1.12.7.2 | (EGBHEG_00090 or EGBHEG_10860 or EGBHEG_11310 or EGBHEG_12900) and EGBHEG_02485 and EGBHEG_02490 | -
hydrogenase (ubiquinone-8: 2 protons) (periplasm) | 2 H+ [cytosol] + H2 [cytosol] + Ubiquinone-8 [cytosol] → 2 H+ [extracellular space] + Ubiquinol-8 [cytosol] | several | 1.12.7.2 | (EGBHEG_00090 or EGBHEG_10860 or EGBHEG_11310 or EGBHEG_12900) and EGBHEG_02485 and EGBHEG_02490 | -
Hydrogenase (menaquinone8: 2 protons) (periplasm) | 2 H+ [cytosol] + H2 [cytosol] + Menaquinone 8 [cytosol] → 2 H+ [extracellular space] + Menaquinol 8 [cytosol] | several | 1.12.7.2 | (EGBHEG_00090 or EGBHEG_10860 or EGBHEG_11310 or EGBHEG_12900) and EGBHEG_02485 and EGBHEG_02490 | -
Hydrogenase (Demethylmenaquinone-8: 2 protons) (periplasm) | 2 H+ [cytosol] + H2 [cytosol] + 2-Demethylmenaquinone 8 [cytosol] → 2 H+ [extracellular space] + 2-Demethylmenaquinol 8 [cytosol] | several | 1.12.7.2 | (EGBHEG_00090 or EGBHEG_10860 or EGBHEG_11310 or EGBHEG_12900) and EGBHEG_02485 and EGBHEG_02490 | -

Subsystem: hydrogen production VIII